One subsystem of AGORA2 Escherichia coli NCCP15647, a genome-scale metabolic model of Escherichia coli NCCP15647, version 2.01: 4 reactions and 2 genes.

reaction | equation | compartment | EC | gene rule | PMID
Coniferyl aldehyde:NADP oxidoreductase | Coniferaldehyde + H2O + NADP+ ⇌ Ferulate + 2 H+ + NADPH | cytosol | - | WA3_RS0114155 or WP_000173200.1 | -
Coniferyl aldehyde:NAD oxidoreductase | Coniferaldehyde + H2O + NAD+ ⇌ Ferulate + 2 H+ + NADH | cytosol | - | WP_000173200.1 or WA3_RS0114155 | -
sinapoyl aldehyde:NADP oxidoreductase | H2O + NADP+ + Sinapaldehyde ⇌ 2 H+ + NADPH + Sinapate | cytosol | - | WP_000173200.1 or WA3_RS0114155 | -
sinapoyl aldehyde:NAD oxidoreductase | H2O + NAD+ + Sinapaldehyde ⇌ 2 H+ + NADH + Sinapate | cytosol | - | WP_000173200.1 or WA3_RS0114155 | -

Genes: WA3_RS0114155, WP_000173200.1

Subsystem: Phenylpropanoid biosynthesis